Naphthalene degradation in Enterobacter cloacae subsp dissolvens SDM
Subsystem of AGORA2 Enterobacter cloacae subsp dissolvens SDM, a genome-scale metabolic model of Enterobacter cloacae subsp dissolvens SDM, version 2.01. It holds 4 reactions and 2 genes.

1. salicylate,NADH:oxygen oxidoreductase, EC 1.14.13.1
   4-Hydroxymethylsalicylate + 2 H+ + NADH + O2 => 4-Hydroxymethylcatechol + CO2 + H2O + NAD+  (cytosol)
   Genes: A3UG_RS08115
   MetaNetX MNXR74932

2. salicylate,NADH:oxygen oxidoreductase, EC 1.14.13.1
   2 H+ + m-Cresotic acid + NADH + O2 => 4-Methylcatechol + CO2 + H2O + NAD+  (cytosol)
   Genes: A3UG_RS08115
   MetaNetX MNXR60327

3. Spore photoproduct lyase (EC 4.1.99.-)
   2-Methylnaphthalene + Fumarate => Naphthyl-2-methyl-succinic acid  (cytosol)
   Genes: WP_014833303.1
   MetaNetX MNXR74911

4. salicylate,NADH:oxygen oxidoreductase, EC 1.14.13.1
   3-Methylsalicylate + 2 H+ + NADH + O2 => 3-Methylcatechol + CO2 + H2O + NAD+  (cytosol)
   Genes: A3UG_RS08115
   MetaNetX MNXR60320

Genes: A3UG_RS08115, WP_014833303.1